# Biosynthesis of secondary metabolites - Halalkalicoccus jeotgali (part 2 of 2)
KEGG pathway hje01110
Organism: Halalkalicoccus jeotgali (Prokaryotes > Archaea > Methanobacteriota > Halalkalicoccus)
Projected from a reference pathway through KEGG orthologs, so not all of it need apply to this organism.

[Further reactions]
Acetyl-CoA <=> Malonyl-CoA. ATP + Acetyl-CoA + HCO3- <=> ADP + Orthophosphate + Malonyl-CoA (R00742, EC 6.4.1.2). Catalysed by acetyl-CoA carboxylase biotin carboxyl carrier protein: HacjB3_02190; acetyl-CoA/propionyl-CoA/long-chain acyl-CoA carboxylase, biotin carboxylase, biotin carboxyl carrier protein: HacjB3_02230, HacjB3_06965; acetyl-CoA/propionyl-CoA carboxylase carboxyl transferase subunit: HacjB3_06955; acetyl-CoA/propionyl-CoA carboxylase, PccX subunit: HacjB3_06960.
Acetaldehyde <=> Acetate. Acetaldehyde + NAD+ + H2O <=> Acetate + NADH + H+ (R00710, EC 1.2.1.3). Catalysed by aldehyde dehydrogenase (NAD+): HacjB3_10575, HacjB3_11375, HacjB3_17563.
Acetate <=> Acetyl-CoA. ATP + Acetate + CoA <=> AMP + Diphosphate + Acetyl-CoA (R00235, EC 6.2.1.1). Catalysed by acetyl-CoA synthetase: HacjB3_00780, HacjB3_10685, HacjB3_11265, HacjB3_11275, HacjB3_11620, HacjB3_12540.
Propanoyl-CoA + Acetyl-CoA <=> 2-Methylacetoacetyl-CoA. Propanoyl-CoA + Acetyl-CoA <=> CoA + 2-Methylacetoacetyl-CoA (R00927, EC 2.3.1.16). Catalysed by acetyl-CoA acyltransferase: HacjB3_04015, HacjB3_16236.
cis-beta-D-Glucosyl-2-hydroxycinnamate <=> cis-2-Hydroxycinnamate. cis-beta-D-Glucosyl-2-hydroxycinnamate + H2O <=> cis-2-Hydroxycinnamate + D-Glucose (R04998, EC 3.2.1.21). Catalysed by beta-glucosidase: HacjB3_02060, HacjB3_15155.
Malonyl-CoA <=> Dodecanoyl-[acyl-carrier protein]. Malonyl-CoA + Acetyl-CoA <=> Dodecanoyl-[acyl-carrier protein] (R11671). Catalysed by 3-oxoacyl-[acyl-carrier protein] reductase: HacjB3_00015, HacjB3_09590, HacjB3_15100, HacjB3_17573, HacjB3_17793, HacjB3_18583.
L-Aspartate <=> Oxaloacetate. L-Aspartate + 2-Oxoglutarate <=> Oxaloacetate + L-Glutamate (R00355, EC 2.6.1.1). Catalysed by aspartate aminotransferase: HacjB3_02670, HacjB3_11810, HacjB3_12420.
Oxaloacetate <=> Phosphoenolpyruvate. ATP + Oxaloacetate <=> ADP + Phosphoenolpyruvate + CO2 (R00341, EC 4.1.1.49). Catalysed by phosphoenolpyruvate carboxykinase (ATP): HacjB3_08955.
Phosphoenolpyruvate + Glycerone <=> Pyruvate + Glycerone phosphate (R01012, EC 2.7.1.121). Catalysed by phosphoenolpyruvate---glycerone phosphotransferase subunit DhaK: HacjB3_07520.
Glycerone phosphate <=> sn-Glycerol 1-phosphate. sn-Glycerol 1-phosphate + NAD+ <=> Glycerone phosphate + NADH + H+ (R05679, EC 1.1.1.261). Catalysed by glycerol-1-phosphate dehydrogenase [NAD(P)+]: egsA (HacjB3_13715).
sn-Glycerol 1-phosphate <=> 3-(O-Geranylgeranyl)-sn-glycerol 1-phosphate. Geranylgeranyl diphosphate + sn-Glycerol 1-phosphate <=> Diphosphate + 3-(O-Geranylgeranyl)-sn-glycerol 1-phosphate (R04158, EC 2.5.1.41). Catalysed by phosphoglycerol geranylgeranyltransferase: HacjB3_02500, HacjB3_13025, HacjB3_18758.
3-(O-Geranylgeranyl)-sn-glycerol 1-phosphate <=> 2,3-Bis-(O-geranylgeranyl)-sn-glycerol 1-phosphate. Geranylgeranyl diphosphate + 3-(O-Geranylgeranyl)-sn-glycerol 1-phosphate <=> Diphosphate + 2,3-Bis-(O-geranylgeranyl)-sn-glycerol 1-phosphate (R04520, EC 2.5.1.42). Catalysed by geranylgeranylglycerol-phosphate geranylgeranyltransferase: ubiA (HacjB3_11200).
2,3-Bis-(O-geranylgeranyl)-sn-glycerol 1-phosphate <=> CDP-2,3-bis-(O-geranylgeranyl)-sn-glycerol. CTP + 2,3-Bis-(O-geranylgeranyl)-sn-glycerol 1-phosphate <=> Diphosphate + CDP-2,3-bis-(O-geranylgeranyl)-sn-glycerol (R08966, EC 2.7.7.67). Catalysed by CDP-2,3-bis-(O-geranylgeranyl)-sn-glycerol synthase: HacjB3_01055.
CDP-2,3-bis-(O-geranylgeranyl)-sn-glycerol <=> 2,3-Bis-(O-geranylgeranyl)-sn-glycero-1-phospho-L-serine. CDP-2,3-bis-(O-geranylgeranyl)-sn-glycerol + L-Serine <=> CMP + 2,3-Bis-(O-geranylgeranyl)-sn-glycero-1-phospho-L-serine (R10255, EC 2.7.8.38). Catalysed by archaetidylserine synthase: HacjB3_10815.
2,3-Bis-(O-geranylgeranyl)-sn-glycerol 1-phosphate <=> 2,3-Bis-(O-phytanyl)-sn-glycerol 1-phosphate. 2,3-Bis-(O-phytanyl)-sn-glycerol 1-phosphate + 8 NAD+ <=> 2,3-Bis-(O-geranylgeranyl)-sn-glycerol 1-phosphate + 8 NADH + 8 H+ (R10325, EC 1.3.1.101). Catalysed by digeranylgeranylglycerophospholipid reductase: HacjB3_14420.
2,3-Bis-(O-geranylgeranyl)-sn-glycerol 1-phosphate <=> 2,3-Bis-(O-phytanyl)-sn-glycerol 1-phosphate. 2,3-Bis-(O-phytanyl)-sn-glycerol 1-phosphate + 8 NADP+ <=> 2,3-Bis-(O-geranylgeranyl)-sn-glycerol 1-phosphate + 8 NADPH + 8 H+ (R10326, EC 1.3.1.101). Catalysed by digeranylgeranylglycerophospholipid reductase: HacjB3_14420.
2,3-Bis-(O-geranylgeranyl)-sn-glycerol 1-phosphate <=> 2,3-Bis-(O-phytanyl)-sn-glycerol 1-phosphate. 2,3-Bis-(O-phytanyl)-sn-glycerol 1-phosphate + Acceptor <=> 2,3-Bis-(O-geranylgeranyl)-sn-glycerol 1-phosphate + Reduced acceptor (R10331, EC 1.3.7.11). Catalysed by digeranylgeranylglycerophospholipid reductase: HacjB3_14420.
Glycerone phosphate <=> sn-Glycerol 1-phosphate. sn-Glycerol 1-phosphate + NADP+ <=> Glycerone phosphate + NADPH + H+ (R05680, EC 1.1.1.261). Catalysed by glycerol-1-phosphate dehydrogenase [NAD(P)+]: egsA.
Pyruvate <=> Phosphoenolpyruvate. ATP + Pyruvate + H2O <=> AMP + Phosphoenolpyruvate + Orthophosphate (R00199, EC 2.7.9.2). Catalysed by pyruvate, water dikinase: HacjB3_13120.
Pyruvate <=> Phosphoenolpyruvate. ATP + Pyruvate <=> ADP + Phosphoenolpyruvate (R00200, EC 2.7.1.40). Catalysed by pyruvate kinase: HacjB3_13145.
Pyruvate <=> Acetyl-CoA. Pyruvate + CoA + NAD+ <=> Acetyl-CoA + CO2 + NADH + H+ (R00209, EC 1.2.1.104). Catalysed by pyruvate dehydrogenase E1 component subunit alpha: HacjB3_00120, HacjB3_02280, HacjB3_04965; pyruvate dehydrogenase E1 component subunit beta: HacjB3_00125; dihydrolipoyl dehydrogenase: HacjB3_00135; pyruvate dehydrogenase E2 component (dihydrolipoyllysine-residue acetyltransferase): HacjB3_00130.
Pyruvate <=> Acetyl-CoA. 2 Reduced ferredoxin + Acetyl-CoA + CO2 + 2 H+ <=> 2 Oxidized ferredoxin + Pyruvate + CoA (R01196, EC 1.2.7.1, 1.2.7.11). Catalysed by pyruvate ferredoxin oxidoreductase alpha subunit: HacjB3_08110; pyruvate ferredoxin oxidoreductase beta subunit: HacjB3_08115; 2-oxoglutarate/2-oxoacid ferredoxin oxidoreductase subunit alpha: HacjB3_14410; 2-oxoglutarate/2-oxoacid ferredoxin oxidoreductase subunit beta: HacjB3_14415.
Sinapyl alcohol <=> Syringyl lignin (R03919, EC 1.11.1.21). Catalysed by catalase-peroxidase: HacjB3_14760.
Dopamine <=> 3,4-Dihydroxyphenylacetaldehyde. Dopamine + H2O + Oxygen <=> 3,4-Dihydroxyphenylacetaldehyde + Ammonia + Hydrogen peroxide (R04300, EC 1.4.3.21). Catalysed by primary-amine oxidase: tynA (HacjB3_18513), tynA (HacjB3_18623).
L-Tyrosine <=> 3-(4-Hydroxyphenyl)pyruvate. L-Tyrosine + 2-Oxoglutarate <=> 3-(4-Hydroxyphenyl)pyruvate + L-Glutamate (R00734, EC 2.6.1.1, 2.6.1.9). Catalysed by aspartate aminotransferase: HacjB3_02670, HacjB3_11810, HacjB3_12420; histidinol-phosphate aminotransferase: HacjB3_07430.
L-Tyrosine <=> Tyramine. L-Tyrosine <=> Tyramine + CO2 (R00736, EC 4.1.1.25). Catalysed by tyrosine decarboxylase / aspartate 1-decarboxylase: HacjB3_13125.
Coniferyl alcohol <=> Guaiacyl lignin (R02596, EC 1.11.1.21). Catalysed by catalase-peroxidase: HacjB3_14760.
4-Coumaryl alcohol <=> p-Hydroxyphenyl lignin (R04007, EC 1.11.1.21). Catalysed by catalase-peroxidase: HacjB3_14760.
2-Oxoglutarate <=> Succinyl-CoA. 2 Reduced ferredoxin + Succinyl-CoA + CO2 + 2 H+ <=> 2 Oxidized ferredoxin + 2-Oxoglutarate + CoA (R01197, EC 1.2.7.11, 1.2.7.3). Catalysed by 2-oxoglutarate/2-oxoacid ferredoxin oxidoreductase subunit alpha: HacjB3_14410; 2-oxoglutarate/2-oxoacid ferredoxin oxidoreductase subunit beta: HacjB3_14415.
2-Oxoglutarate <=> Succinyl-CoA. 2-Oxoglutarate + CoA + NAD+ <=> Succinyl-CoA + CO2 + NADH + H+ (R08549, EC 1.2.1.105). Catalysed by dihydrolipoyl dehydrogenase: HacjB3_00135.
L-Glutamate + L-Aspartate 4-semialdehyde <=> 2-Oxoglutarate + L-2,4-Diaminobutanoate (R06977, EC 2.6.1.76). Catalysed by diaminobutyrate-2-oxoglutarate transaminase: HacjB3_03795, HacjB3_18483.
Links L-2,4-Diaminobutanoate and 1,3-Diaminopropane. L-2,4-Diaminobutanoate <=> 1,3-Diaminopropane + CO2 (R07650, EC 4.1.1.86). Catalysed by L-2,4-diaminobutyrate decarboxylase: HacjB3_15911.
Heme <=> Heme O. Heme + H2O + trans,trans-Farnesyl diphosphate <=> Heme O + Diphosphate (R07411, EC 2.5.1.141). Catalysed by heme o synthase: HacjB3_11560.
Heme O <=> Heme A. Heme O + H2O + 2 Acceptor <=> Heme A + 2 Reduced acceptor (R07412, EC 1.17.99.9). Catalysed by heme a synthase: HacjB3_06690.
3-Phospho-D-glycerate <=> 3-Phospho-D-glyceroyl phosphate. ATP + 3-Phospho-D-glycerate <=> ADP + 3-Phospho-D-glyceroyl phosphate (R01512, EC 2.7.2.3). Catalysed by phosphoglycerate kinase: HacjB3_14545.
3-Phospho-D-glycerate <=> 3-Phosphonooxypyruvate. 3-Phospho-D-glycerate + NAD+ <=> 3-Phosphonooxypyruvate + NADH + H+ (R01513, EC 1.1.1.95). Catalysed by D-3-phosphoglycerate dehydrogenase / 2-oxoglutarate reductase: HacjB3_00940, HacjB3_13890, HacjB3_15851.
L-Serine <=> Pyruvate. L-Serine <=> Pyruvate + Ammonia (R00220, EC 4.3.1.19). Catalysed by threonine dehydratase: HacjB3_01545, HacjB3_03790, HacjB3_10220.
L-Serine <=> O-Phospho-L-serine. O-Phospho-L-serine + H2O <=> L-Serine + Orthophosphate (R00582, EC 3.1.3.3). Catalysed by phosphoserine phosphatase: HacjB3_00925.
L-Serine <=> L-Cysteine. L-Serine + Hydrogen sulfide <=> L-Cysteine + H2O (R00891, EC 4.2.1.22). Catalysed by cystathionine beta-synthase: HacjB3_02915.
L-Serine <=> L-Cystathionine. L-Serine + L-Homocysteine <=> L-Cystathionine + H2O (R01290, EC 4.2.1.22). Catalysed by cystathionine beta-synthase: HacjB3_02915.
L-Cystathionine <=> L-Cysteine. L-Cystathionine + H2O <=> L-Cysteine + Ammonia + 2-Oxobutanoate (R01001, EC 4.4.1.1). Catalysed by cystathionine gamma-lyase: HacjB3_08600.
2-(2'-Methylthio)ethylmalic acid <=> 3-(2'-Methylthio)ethylmalic acid (R08620, EC 4.2.1.170). Catalysed by 3-isopropylmalate/(R)-2-methylmalate dehydratase large subunit: HacjB3_10530.
2-Oxo-5-methylthiopentanoic acid <=> Homomethionine. 2-Oxo-5-methylthiopentanoic acid + L-Amino acid <=> Homomethionine + 2-Oxo acid (R08622, EC 2.6.1.-). Catalysed by branched-chain amino acid aminotransferase: HacjB3_01980.
L-Homocysteine <=> L-Methionine. 5-Methyltetrahydropteroyltri-L-glutamate + L-Homocysteine <=> Tetrahydropteroyltri-L-glutamate + L-Methionine (R04405, EC 2.1.1.14). Catalysed by 5-methyltetrahydropteroyltriglutamate--homocysteine methyltransferase: HacjB3_02930, HacjB3_08640, HacjB3_08645.
D-Glycerate <=> 2-Phospho-D-glycerate. D-Glycerate + ATP <=> 2-Phospho-D-glycerate + ADP (R08572, EC 2.7.1.165). Catalysed by glycerate 2-kinase: HacjB3_12580.
2-Phospho-D-glycerate <=> Phosphoenolpyruvate. 2-Phospho-D-glycerate <=> Phosphoenolpyruvate + H2O (R00658, EC 4.2.1.11). Catalysed by enolase 1/2/3: eno (HacjB3_08720).
2-Phospho-D-glycerate <=> 3-Phospho-D-glycerate (R01518, EC 5.4.2.12). Catalysed by 2,3-bisphosphoglycerate-independent phosphoglycerate mutase: HacjB3_06620.
Ammonia <=> L-Glutamine. L-Glutamine + H2O <=> L-Glutamate + Ammonia (R00256, EC 3.5.1.2, 6.3.5.5). Catalysed by carbamoyl-phosphate synthase large subunit: carB; carbamoyl-phosphate synthase small subunit: HacjB3_06270; phosphoribosylformylglycinamidine synthase subunit PurQ / glutaminase: HacjB3_04880.
L-Proline <=> (S)-1-Pyrroline-5-carboxylate. L-Proline + Quinone <=> (S)-1-Pyrroline-5-carboxylate + Hydroquinone (R01253, EC 1.5.5.2). Catalysed by proline dehydrogenase: HacjB3_01060.
ATP + Glycerol <=> ADP + sn-Glycerol 3-phosphate (R00847, EC 2.7.1.30). Catalysed by glycerol kinase: HacjB3_10670.
Links D-Glyceraldehyde and D-Glycerate. D-Glyceraldehyde + NAD+ + H2O <=> D-Glycerate + NADH + H+ (R01752, EC 1.2.1.3). Catalysed by aldehyde dehydrogenase (NAD+): HacjB3_10575, HacjB3_11375, HacjB3_17563.
Phosphatidylserine <=> Phosphatidylethanolamine. Phosphatidylserine <=> Phosphatidylethanolamine + CO2 (R02055, EC 4.1.1.65). Catalysed by phosphatidylserine decarboxylase: HacjB3_09400.
Phosphatidylethanolamine <=> Phosphatidyl-N-methylethanolamine. S-Adenosyl-L-methionine + Phosphatidylethanolamine <=> S-Adenosyl-L-homocysteine + Phosphatidyl-N-methylethanolamine (R02056, EC 2.1.1.17). Catalysed by phosphatidylethanolamine/phosphatidyl-N-methylethanolamine N-methyltransferase: HacjB3_12955.
Phosphatidyl-N-methylethanolamine <=> Phosphatidyl-N-dimethylethanolamine. S-Adenosyl-L-methionine + Phosphatidyl-N-methylethanolamine <=> S-Adenosyl-L-homocysteine + Phosphatidyl-N-dimethylethanolamine (R03424, EC 2.1.1.71). Catalysed by phosphatidylethanolamine/phosphatidyl-N-methylethanolamine N-methyltransferase: HacjB3_12955.
Phosphatidyl-N-dimethylethanolamine <=> Phosphatidylcholine. S-Adenosyl-L-methionine + Phosphatidyl-N-dimethylethanolamine <=> S-Adenosyl-L-homocysteine + Phosphatidylcholine (R01320, EC 2.1.1.71). Catalysed by phosphatidylethanolamine/phosphatidyl-N-methylethanolamine N-methyltransferase: HacjB3_12955.
ADP <=> ATP. ATP + NDP <=> ADP + Nucleoside triphosphate (R00331, EC 2.7.4.6). Catalysed by nucleoside-diphosphate kinase: ndk (HacjB3_08660).
N-Methylputrescine <=> 1-Methylpyrrolinium. N-Methylputrescine + Oxygen + H+ <=> 1-Methylpyrrolinium + Hydrogen peroxide + Ammonia (R04027, EC 1.4.3.21). Catalysed by primary-amine oxidase: tynA.
sn-Glycerol 3-phosphate <=> Glycerone phosphate. sn-Glycerol 3-phosphate + FAD <=> Glycerone phosphate + FADH2 (R00848, EC 1.1.5.3). Catalysed by glycerol-3-phosphate dehydrogenase: HacjB3_00720, HacjB3_10655; glycerol-3-phosphate dehydrogenase subunit B: HacjB3_10650; glycerol-3-phosphate dehydrogenase subunit C: glpC (HacjB3_10645).
D-Fructose 1,6-bisphosphate <=> Glycerone phosphate + D-Glyceraldehyde 3-phosphate (R01068, EC 4.1.2.13). Catalysed by fructose-bisphosphate aldolase, class I: HacjB3_11450; fructose-bisphosphate aldolase / 2-amino-3,7-dideoxy-D-threo-hept-6-ulosonate synthase: HacjB3_14310.
D-Glyceraldehyde 3-phosphate <=> Glycerone phosphate (R01015, EC 5.3.1.1). Catalysed by triosephosphate isomerase (TIM): HacjB3_07405.
D-Glyceraldehyde 3-phosphate <=> 3-Phospho-D-glyceroyl phosphate. D-Glyceraldehyde 3-phosphate + Orthophosphate + NAD+ <=> 3-Phospho-D-glyceroyl phosphate + NADH + H+ (R01061, EC 1.2.1.12, 1.2.1.59). Catalysed by glyceraldehyde 3-phosphate dehydrogenase (phosphorylating): HacjB3_14550; glyceraldehyde-3-phosphate dehydrogenase (NAD(P)+) (phosphorylating): HacjB3_14555.
D-Glyceraldehyde 3-phosphate <=> 3-Phospho-D-glyceroyl phosphate. D-Glyceraldehyde 3-phosphate + Orthophosphate + NADP+ <=> 3-Phospho-D-glyceroyl phosphate + NADPH + H+ (R01063, EC 1.2.1.59). Catalysed by glyceraldehyde-3-phosphate dehydrogenase (NAD(P)+) (phosphorylating): HacjB3_14555.
D-Ribose 5-phosphate <=> 5-Phospho-alpha-D-ribose 1-diphosphate. ATP + D-Ribose 5-phosphate <=> AMP + 5-Phospho-alpha-D-ribose 1-diphosphate (R01049, EC 2.7.6.1). Catalysed by ribose-phosphate pyrophosphokinase: HacjB3_00265.
D-Ribose 5-phosphate <=> D-Ribulose 5-phosphate (R01056, EC 5.3.1.6). Catalysed by ribose 5-phosphate isomerase A: HacjB3_01095.
D-Fructose 6-phosphate <=> D-Fructose 1,6-bisphosphate. D-Fructose 1,6-bisphosphate + H2O <=> D-Fructose 6-phosphate + Orthophosphate (R00762, EC 3.1.3.11). Catalysed by fructose-1,6-bisphosphatase I: HacjB3_11445.
L-Aspartate 4-semialdehyde + 6-Deoxy-5-ketofructose 1-phosphate <=> 2-Amino-3,7-dideoxy-D-threo-hept-6-ulosonic acid. L-Aspartate 4-semialdehyde + 6-Deoxy-5-ketofructose 1-phosphate <=> 2-Amino-3,7-dideoxy-D-threo-hept-6-ulosonic acid + Hydroxypyruvaldehyde phosphate (R08568, EC 2.2.1.10). Catalysed by fructose-bisphosphate aldolase / 2-amino-3,7-dideoxy-D-threo-hept-6-ulosonate synthase: HacjB3_14310.
2-Amino-3,7-dideoxy-D-threo-hept-6-ulosonic acid <=> 3-Dehydroquinate. 2-Amino-3,7-dideoxy-D-threo-hept-6-ulosonic acid + H2O + NAD+ <=> 3-Dehydroquinate + Ammonia + NADH + H+ (R08569, EC 1.4.1.24). Catalysed by 3-dehydroquinate synthase II: HacjB3_14330.
2-Oxoadipate <=> Glutaryl-CoA. 2-Oxoadipate + CoA + NAD+ <=> Glutaryl-CoA + CO2 + NADH + H+ (R01933, EC 1.2.1.-). Catalysed by dihydrolipoyl dehydrogenase: HacjB3_00135.
Glutaryl-CoA <=> Crotonoyl-CoA. Glutaryl-CoA + Electron-transferring flavoprotein <=> Crotonoyl-CoA + Reduced electron-transferring flavoprotein + CO2 (R02488, EC 1.3.8.6). Catalysed by glutaryl-CoA dehydrogenase: HacjB3_01195, HacjB3_16286.
Indole <=> L-Tryptophan. L-Serine + Indole <=> L-Tryptophan + H2O (R00674, EC 4.2.1.20). Catalysed by tryptophan synthase alpha chain: trpA; tryptophan synthase beta chain: HacjB3_00005, HacjB3_14300.
L-Arginine <=> Urea + L-Ornithine. L-Arginine + H2O <=> L-Ornithine + Urea (R00551, EC 3.5.3.1). Catalysed by arginase: HacjB3_11075.
Urea <=> Urea-1-carboxylate. ATP + Urea + HCO3- <=> ADP + Orthophosphate + Urea-1-carboxylate (R00774, EC 6.3.4.6). Catalysed by urea/guanidine carboxylase: HacjB3_02225.
L-Arginine <=> Agmatine. L-Arginine <=> Agmatine + CO2 (R00566, EC 4.1.1.19). Catalysed by arginine decarboxylase: HacjB3_04565.
Agmatine <=> Putrescine. Agmatine + H2O <=> Putrescine + Urea (R01157, EC 3.5.3.11). Catalysed by agmatinase: HacjB3_04130, HacjB3_06045, HacjB3_16376.
Propanoyl-CoA <=> (S)-Methylmalonyl-CoA. ATP + Propanoyl-CoA + HCO3- <=> ADP + Orthophosphate + (S)-Methylmalonyl-CoA (R01859, EC 6.4.1.3). Catalysed by acetyl-CoA/propionyl-CoA/long-chain acyl-CoA carboxylase, biotin carboxylase, biotin carboxyl carrier protein: HacjB3_02230, HacjB3_06965; acetyl-CoA/propionyl-CoA carboxylase carboxyl transferase subunit: HacjB3_06955; acetyl-CoA/propionyl-CoA carboxylase, PccX subunit: HacjB3_06960.
Prephenate <=> 3-(4-Hydroxyphenyl)pyruvate. Prephenate + NAD+ <=> 3-(4-Hydroxyphenyl)pyruvate + CO2 + NADH + H+ (R01728, EC 1.3.1.12). Catalysed by prephenate dehydrogenase: HacjB3_08055.
Isocitrate <=> Oxalosuccinate. Isocitrate + NADP+ <=> Oxalosuccinate + NADPH + H+ (R01899, EC 1.1.1.42). Catalysed by isocitrate dehydrogenase: HacjB3_06550.
Oxalosuccinate <=> 2-Oxoglutarate. Oxalosuccinate <=> 2-Oxoglutarate + CO2 (R00268, EC 1.1.1.42). Catalysed by isocitrate dehydrogenase: HacjB3_06550.
(S)-Malate <=> Fumarate. (S)-Malate <=> Fumarate + H2O (R01082, EC 4.2.1.2). Catalysed by fumarate hydratase, class II: fumC (HacjB3_07560).
D-Glucose 1-phosphate <=> alpha-D-Glucose 6-phosphate (R00959, EC 5.4.2.2). Catalysed by phosphomannomutase / phosphoglucomutase: HacjB3_00255.
alpha-D-Glucose 6-phosphate <=> beta-D-Glucose 6-phosphate (R02739, EC 5.3.1.9). Catalysed by glucose-6-phosphate isomerase: HacjB3_04600.
6-Phospho-D-gluconate <=> D-Ribulose 5-phosphate. 6-Phospho-D-gluconate + NADP+ <=> D-Ribulose 5-phosphate + CO2 + NADPH + H+ (R01528, EC 1.1.1.44). Catalysed by 6-phosphogluconate dehydrogenase: HacjB3_14780.
6-Phospho-D-gluconate <=> D-Ribulose 5-phosphate. 6-Phospho-D-gluconate + NAD+ <=> D-Ribulose 5-phosphate + CO2 + NADH + H+ (R10221, EC 1.1.1.343). Catalysed by 6-phosphogluconate dehydrogenase: HacjB3_14780.
beta-D-Glucose 6-phosphate <=> D-Glucono-1,5-lactone 6-phosphate. beta-D-Glucose 6-phosphate + NAD+ <=> D-Glucono-1,5-lactone 6-phosphate + NADH + H+ (R10907, EC 1.1.1.388). Catalysed by NAD+ dependent glucose-6-phosphate dehydrogenase: HacjB3_14685.
alpha-D-Glucose 6-phosphate <=> beta-D-Fructose 6-phosphate (R02740, EC 5.3.1.9). Catalysed by glucose-6-phosphate isomerase: HacjB3_04600.
alpha-D-Glucose 6-phosphate <=> D-Fructose 6-phosphate (R13199, EC 5.3.1.9). Catalysed by glucose-6-phosphate isomerase: HacjB3_04600.
D-Glucose 1-phosphate <=> D-Glucose 6-phosphate (R08639, EC 5.4.2.2). Catalysed by phosphomannomutase / phosphoglucomutase: HacjB3_00255.
D-Glucose 6-phosphate <=> D-Glucose. ATP + D-Glucose <=> ADP + D-Glucose 6-phosphate (R00299, EC 2.7.1.2). Catalysed by glucokinase: HacjB3_15115.
D-Glucose <=> D-Glucono-1,5-lactone. D-Glucose + Quinone <=> D-Glucono-1,5-lactone + Hydroquinone (R00305, EC 1.1.5.9). Catalysed by glucose dehydrogenase: HacjB3_09625.
D-Glucose 6-phosphate <=> D-Fructose 6-phosphate (R00771, EC 5.3.1.9). Catalysed by glucose-6-phosphate isomerase: HacjB3_04600.
1D-myo-Inositol 3-phosphate <=> myo-Inositol. 1D-myo-Inositol 3-phosphate + H2O <=> myo-Inositol + Orthophosphate (R01187, EC 3.1.3.25). Catalysed by myo-inositol-1(or 4)-monophosphatase: HacjB3_04250.
alpha,alpha-Trehalose <=> D-Glucose. alpha,alpha-Trehalose + H2O <=> 2 D-Glucose (R00010, EC 3.2.1.28). Catalysed by alpha,alpha-trehalase: HacjB3_00155.
L-Homoserine <=> O-Succinyl-L-homoserine. Succinyl-CoA + L-Homoserine <=> CoA + O-Succinyl-L-homoserine (R01777, EC 2.3.1.46). Catalysed by homoserine O-acetyltransferase/O-succinyltransferase: HacjB3_00915.
Succinate <=> Succinyl-CoA. ATP + Succinate + CoA <=> ADP + Orthophosphate + Succinyl-CoA (R00405, EC 6.2.1.5). Catalysed by succinyl-CoA synthetase alpha subunit: HacjB3_06870; succinyl-CoA synthetase beta subunit: sucC (HacjB3_06875).
Succinate <=> Fumarate. Quinone + Succinate <=> Hydroquinone + Fumarate (R02164, EC 1.3.5.1). Catalysed by succinate dehydrogenase flavoprotein subunit: HacjB3_08865; succinate dehydrogenase iron-sulfur subunit: HacjB3_08870; succinate dehydrogenase cytochrome b subunit: HacjB3_08880; succinate dehydrogenase membrane anchor subunit: HacjB3_08875.
L-Threonine <=> Glycine. L-Threonine <=> Glycine + Acetaldehyde (R00751, EC 4.1.2.48). Catalysed by threonine aldolase: HacjB3_01035.
L-Threonine <=> 2-Oxobutanoate. L-Threonine <=> 2-Oxobutanoate + Ammonia (R00996, EC 4.3.1.19). Catalysed by threonine dehydratase: HacjB3_01545, HacjB3_03790, HacjB3_10220.
Penicillin <=> 6-Aminopenicillanate. Penicillin + H2O <=> Carboxylate + 6-Aminopenicillanate (R02170, EC 3.5.1.11). Catalysed by penicillin G amidase: HacjB3_16386, HacjB3_16776, HacjB3_18558.
Cadaverine <=> 5-Aminopentanal. Cadaverine + H2O + Oxygen <=> 5-Aminopentanal + Ammonia + Hydrogen peroxide (R06740, EC 1.4.3.21). Catalysed by primary-amine oxidase: tynA.
AMP <=> ADP. ATP + AMP <=> 2 ADP (R00127, EC 2.7.4.3). Catalysed by adenylate kinase: HacjB3_05720; adenylate kinase: HacjB3_07425.
IMP <=> 1-(5'-Phosphoribosyl)-5-formamido-4-imidazolecarboxamide. IMP + H2O <=> 1-(5'-Phosphoribosyl)-5-formamido-4-imidazolecarboxamide (R01127, EC 3.5.4.10). Catalysed by IMP cyclohydrolase: HacjB3_00690.
IMP <=> Xanthosine 5'-phosphate. IMP + NAD+ + H2O <=> Xanthosine 5'-phosphate + NADH + H+ (R01130, EC 1.1.1.205). Catalysed by IMP dehydrogenase: HacjB3_09490, HacjB3_16046.
Xanthosine 5'-phosphate <=> Xanthosine. Xanthosine 5'-phosphate + H2O <=> Xanthosine + Orthophosphate (R02719, EC 3.1.3.5). Catalysed by 5'/3'-nucleotidase: HacjB3_08045; 5'-nucleotidase / UDP-sugar diphosphatase: HacjB3_00150.
L-Asparagine <=> L-Aspartate. L-Asparagine + H2O <=> L-Aspartate + Ammonia (R00485, EC 3.5.1.1). Catalysed by L-asparaginase: HacjB3_13710; L-asparaginase / beta-aspartyl-peptidase: HacjB3_06535.
L-Asparagine <=> L-Aspartate. ATP + L-Aspartate + L-Glutamine + H2O <=> AMP + Diphosphate + L-Asparagine + L-Glutamate (R00578, EC 6.3.5.4). Catalysed by asparagine synthase (glutamine-hydrolysing): HacjB3_05320, HacjB3_05985, HacjB3_08265, HacjB3_11035, HacjB3_13670, HacjB3_14625.
N-Acetylornithine <=> L-Ornithine. N-Acetylornithine + H2O <=> Acetate + L-Ornithine (R00669, EC 3.5.1.16). Catalysed by acetylornithine deacetylase: HacjB3_00060, HacjB3_13460, HacjB3_18478, HacjB3_18488.
Ethanol <=> Acetaldehyde. Ethanol + NAD+ <=> Acetaldehyde + NADH + H+ (R00754, EC 1.1.1.1). Catalysed by alcohol dehydrogenase: HacjB3_09660; alcohol dehydrogenase, propanol-preferring: HacjB3_09660, HacjB3_10120.
5-Phosphoribosylamine <=> 5-Phospho-alpha-D-ribose 1-diphosphate. 5-Phosphoribosylamine + Diphosphate + L-Glutamate <=> L-Glutamine + 5-Phospho-alpha-D-ribose 1-diphosphate + H2O (R01072, EC 2.4.2.14). Catalysed by amidophosphoribosyltransferase: HacjB3_09185.
L-Leucine <=> 4-Methyl-2-oxopentanoate. L-Leucine + 2-Oxoglutarate <=> 4-Methyl-2-oxopentanoate + L-Glutamate (R01090, EC 2.6.1.42). Catalysed by branched-chain amino acid aminotransferase: HacjB3_01980.
Butanoyl-CoA <=> Crotonoyl-CoA. Butanoyl-CoA + FAD <=> FADH2 + Crotonoyl-CoA (R01175, EC 1.3.8.7). Catalysed by acyl-CoA dehydrogenase: HacjB3_11625, HacjB3_12390.
beta-D-Glucose <=> beta-D-Glucose 6-phosphate. ATP + beta-D-Glucose <=> ADP + beta-D-Glucose 6-phosphate (R01600, EC 2.7.1.2). Catalysed by glucokinase: HacjB3_15115.
alpha-D-Glucose <=> alpha-D-Glucose 6-phosphate. ATP + alpha-D-Glucose <=> ADP + alpha-D-Glucose 6-phosphate (R01786, EC 2.7.1.2). Catalysed by glucokinase: HacjB3_15115.
Prunasin <=> Mandelonitrile. Prunasin + H2O <=> Mandelonitrile + D-Glucose (R02558, EC 3.2.1.21). Catalysed by beta-glucosidase: HacjB3_02060, HacjB3_15155.
Prunasin <=> Amygdalin. Prunasin + D-Glucose <=> Amygdalin + H2O (R02985, EC 3.2.1.21). Catalysed by beta-glucosidase: HacjB3_02060, HacjB3_15155.
(S)-3-Hydroxybutanoyl-CoA <=> Crotonoyl-CoA. (S)-3-Hydroxybutanoyl-CoA <=> Crotonoyl-CoA + H2O (R03026, EC 4.2.1.150). Catalysed by short-chain-enoyl-CoA hydratase: HacjB3_09775, HacjB3_13895, HacjB3_17493.
(S)-2-Methylbutanoyl-CoA <=> 2-Methylbut-2-enoyl-CoA. (S)-2-Methylbutanoyl-CoA + Acceptor <=> 2-Methylbut-2-enoyl-CoA + Reduced acceptor (R03172, EC 1.3.8.7). Catalysed by acyl-CoA dehydrogenase: HacjB3_11625, HacjB3_12390.
5-Phosphoribosylamine <=> 5'-Phosphoribosylglycinamide. ATP + 5-Phosphoribosylamine + Glycine <=> ADP + Orthophosphate + 5'-Phosphoribosylglycinamide (R04144, EC 6.3.4.13). Catalysed by phosphoribosylamine---glycine ligase: HacjB3_07850.
5'-Phosphoribosylglycinamide <=> 5'-Phosphoribosyl-N-formylglycinamide. 10-Formyltetrahydrofolate + 5'-Phosphoribosylglycinamide <=> Tetrahydrofolate + 5'-Phosphoribosyl-N-formylglycinamide (R04325, EC 2.1.2.2). Catalysed by phosphoribosylglycinamide/phosphoribosylaminoimidazolecarboxamide formyltransferase: HacjB3_13775.
5'-Phosphoribosyl-N-formylglycinamide <=> 2-(Formamido)-N1-(5'-phosphoribosyl)acetamidine. ATP + 5'-Phosphoribosyl-N-formylglycinamide + L-Glutamine + H2O <=> ADP + Orthophosphate + 2-(Formamido)-N1-(5'-phosphoribosyl)acetamidine + L-Glutamate (R04463, EC 6.3.5.3). Catalysed by phosphoribosylformylglycinamidine synthase subunit PurS: HacjB3_04885; phosphoribosylformylglycinamidine synthase subunit PurQ / glutaminase: HacjB3_04880; phosphoribosylformylglycinamidine synthase subunit PurL: HacjB3_07535.
2-(Formamido)-N1-(5'-phosphoribosyl)acetamidine <=> Aminoimidazole ribotide. ATP + 2-(Formamido)-N1-(5'-phosphoribosyl)acetamidine <=> ADP + Orthophosphate + Aminoimidazole ribotide (R04208, EC 6.3.3.1). Catalysed by phosphoribosylformylglycinamidine cyclo-ligase: HacjB3_10780.
Aminoimidazole ribotide <=> 5-Carboxyamino-1-(5-phospho-D-ribosyl)imidazole. ATP + Aminoimidazole ribotide + HCO3- <=> ADP + Orthophosphate + 5-Carboxyamino-1-(5-phospho-D-ribosyl)imidazole (R07404, EC 6.3.4.18). Catalysed by 5-(carboxyamino)imidazole ribonucleotide synthase: HacjB3_11705.
5-Carboxyamino-1-(5-phospho-D-ribosyl)imidazole <=> 1-(5-Phospho-D-ribosyl)-5-amino-4-imidazolecarboxylate (R07405, EC 5.4.99.18). Catalysed by 5-(carboxyamino)imidazole ribonucleotide mutase: HacjB3_11700.
1-(5-Phospho-D-ribosyl)-5-amino-4-imidazolecarboxylate <=> 1-(5'-Phosphoribosyl)-5-amino-4-(N-succinocarboxamide)-imidazole. ATP + 1-(5-Phospho-D-ribosyl)-5-amino-4-imidazolecarboxylate + L-Aspartate <=> ADP + Orthophosphate + 1-(5'-Phosphoribosyl)-5-amino-4-(N-succinocarboxamide)-imidazole (R04591, EC 6.3.2.6). Catalysed by phosphoribosylaminoimidazole-succinocarboxamide synthase: HacjB3_04895.
1-(5'-Phosphoribosyl)-5-amino-4-(N-succinocarboxamide)-imidazole <=> 1-(5'-Phosphoribosyl)-5-amino-4-imidazolecarboxamide. 1-(5'-Phosphoribosyl)-5-amino-4-(N-succinocarboxamide)-imidazole <=> Fumarate + 1-(5'-Phosphoribosyl)-5-amino-4-imidazolecarboxamide (R04559, EC 4.3.2.2). Catalysed by adenylosuccinate lyase: HacjB3_13780.
1-(5'-Phosphoribosyl)-5-amino-4-imidazolecarboxamide <=> 1-(5'-Phosphoribosyl)-5-formamido-4-imidazolecarboxamide. 10-Formyltetrahydrofolate + 1-(5'-Phosphoribosyl)-5-amino-4-imidazolecarboxamide <=> Tetrahydrofolate + 1-(5'-Phosphoribosyl)-5-formamido-4-imidazolecarboxamide (R04560, EC 2.1.2.3). Catalysed by phosphoribosylglycinamide/phosphoribosylaminoimidazolecarboxamide formyltransferase: HacjB3_13775.
Ethanol <=> Acetaldehyde. Ethanol + 2 Ferricytochrome c <=> 2 Ferrocytochrome c + Acetaldehyde + 2 H+ (R05198, EC 1.1.2.8). Catalysed by alcohol dehydrogenase (cytochrome c): HacjB3_04765.
Very-long-chain acyl-CoA <=> Very-long-chain alpha-carboxyacyl-CoA. ATP + Very-long-chain acyl-CoA + HCO3- <=> ADP + Orthophosphate + Very-long-chain alpha-carboxyacyl-CoA (R13256, EC 6.4.1.-). Catalysed by acetyl-CoA/propionyl-CoA/long-chain acyl-CoA carboxylase, biotin carboxylase, biotin carboxyl carrier protein: HacjB3_02230, HacjB3_06965.
D-Fructose <=> D-Fructose 6-phosphate. ATP + D-Fructose <=> ADP + D-Fructose 6-phosphate (R00760, EC 2.7.1.4). Catalysed by fructokinase: HacjB3_09545.
Sucrose <=> D-Fructose. Sucrose + H2O <=> D-Fructose + D-Glucose (R00801, EC 3.2.1.20, 3.2.1.26). Catalysed by alpha-glucosidase: HacjB3_16901; beta-fructofuranosidase: HacjB3_04710.
UDP-glucose <=> alpha,alpha'-Trehalose 6-phosphate. UDP-glucose + alpha-D-Glucose 6-phosphate <=> UDP + alpha,alpha'-Trehalose 6-phosphate (R02737, EC 2.4.1.15). Catalysed by trehalose 6-phosphate synthase/phosphatase: HacjB3_11725.
alpha,alpha'-Trehalose 6-phosphate <=> alpha,alpha-Trehalose. alpha,alpha'-Trehalose 6-phosphate + H2O <=> alpha,alpha-Trehalose + Orthophosphate (R02778, EC 3.1.3.12). Catalysed by trehalose 6-phosphate phosphatase: HacjB3_11730; trehalose 6-phosphate synthase/phosphatase: HacjB3_11725.
Prephytoene diphosphate <=> all-trans-Phytoene + Diphosphate (R07270, EC 2.5.1.32). Catalysed by 15-cis-phytoene synthase: HacjB3_05935.
Enzyme N6-(dihydrolipoyl)lysine + NAD+ <=> Enzyme N6-(lipoyl)lysine + NADH + H+ (R07618, EC 1.8.1.4). Catalysed by dihydrolipoyl dehydrogenase: HacjB3_00135.

[Other genes on the map]
HacjB3_00980: acetylglutamate/acetylaminoadipate kinase [K05828; EC 2.7.2.17, 2.7.2.19]
argC (HacjB3_00985): N-acetyl-gamma-glutamyl-phosphate reductase [K05829; EC 1.2.1.103, 1.2.1.106]
HacjB3_00975: acetylornithine aminotransferase [K05830; EC 2.6.1.118, 2.6.1.124]
HacjB3_05950: LOR/SDH bifunctional protein [K28013; EC 4.3.1.12]

[Modules complete in this genome]
Valine/isoleucine biosynthesis, pyruvate => valine / 2-oxobutanoate => isoleucine (M00019)
Cysteine biosynthesis, serine => cysteine (M00021)
Tryptophan biosynthesis, chorismate => tryptophan (M00023)
C10-C20 isoprenoid biosynthesis, bacteria (M00364)
C10-C20 isoprenoid biosynthesis, archaea (M00365)
Threonine biosynthesis, aspartate => homoserine => threonine (M00018)
Leucine biosynthesis, 2-oxoisovalerate => 2-oxoisocaproate (M00432)
C5 isoprenoid biosynthesis, mevalonate pathway, archaea (M00849)
Bacterioruberin biosynthesis, archaea, lycopene => bacterioruberin (M01041)

[Related pathways]
Glycolysis / Gluconeogenesis; Citrate cycle (TCA cycle); Pentose phosphate pathway; Ascorbate and aldarate metabolism; Steroid biosynthesis; Ubiquinone and other terpenoid-quinone biosynthesis; Arginine biosynthesis; Purine metabolism; Alanine, aspartate and glutamate metabolism; Glycine, serine and threonine metabolism; Monobactam biosynthesis; Cysteine and methionine metabolism; Valine, leucine and isoleucine degradation; Valine, leucine and isoleucine biosynthesis; Lysine biosynthesis; Histidine metabolism; Tryptophan metabolism; Phenylalanine, tyrosine and tryptophan biosynthesis; Novobiocin biosynthesis; Phenazine biosynthesis; Cyanoamino acid metabolism; Starch and sucrose metabolism; Streptomycin biosynthesis; Polyketide sugar unit biosynthesis; Glycerophospholipid metabolism; alpha-Linolenic acid metabolism; Glyoxylate and dicarboxylate metabolism; Butanoate metabolism; Riboflavin metabolism; Pantothenate and CoA biosynthesis; Porphyrin metabolism; Terpenoid backbone biosynthesis; Carotenoid biosynthesis; Sesquiterpenoid and triterpenoid biosynthesis; Biosynthesis of various plant secondary metabolites
